L-threonine degradation V in an organism or community that the file does not name
Subsystem of agita_genomic (mishakula-group/Dechloromonas_agitata_GSM), a genome-scale metabolic model of an organism or community that the file does not name. It holds 5 reactions and 2 genes.

1. L-serine ammonia-lyase (SERD_L), EC 4.3.1.19, 4.2.1.16
   L-Serine-c0 => Pyruvate-c0 + NH3-c0  (cytosol)
   Genes: NZ_KI912532_1_993246_991717

2. L-threonine ammonia-lyase (2-oxobutanoate-forming) (TAL), EC 4.3.1.19, 4.2.1.16
   L-Threonine-c0 => NH3-c0 + 2-Oxobutyrate-c0  (cytosol)
   Genes: NZ_KI912532_1_993246_991717

3. 3-methyl-2-oxobutanoate:NAD+ oxidoreductase (CoA-mehtylpropanoylating) (OIVD2), EC 1.2.1.25
   NAD-c0 + CoA-c0 + 3-Methyl-2-oxobutanoate-c0 => CO2-c0 + NADH-c0 + Isobutyryl-CoA-c0  (cytosol)
   Genes: NZ_KI912532_1_1383552_1382680

4. 4-methyl-2-oxopentanoate:NAD+ oxidoreductase (CoA-mehtylpropanoylating) (OIVD1m), EC 1.2.1.25
   NAD-c0 + CoA-c0 + 4MOP-c0 => CO2-c0 + NADH-c0 + Isovaleryl-CoA-c0  (cytosol)
   Genes: NZ_KI912532_1_1383552_1382680

5. (S)-3-methyl-2-oxopentanoate:NAD+ 2-oxidoreductase (CoA-methylbutanoylating) (OIVD3), EC 1.2.1.25
   NAD-c0 + CoA-c0 + 3MOP-c0 => CO2-c0 + NADH-c0 + 2-Methylbutyryl-CoA-c0  (cytosol)
   Genes: NZ_KI912532_1_1383552_1382680